Citrate cycle (TCA cycle) - Chlamydia trachomatis RC-L2/55
KEGG pathway ctrc00020
Organism: Chlamydia trachomatis RC-L2/55 (Prokaryotes > Bacteria > Chlamydiota > Chlamydia)
Genes are placed on KEGG's reference pathway by orthology. The organism may not use every step.
Class: Metabolism > Carbohydrate metabolism

The citrate cycle (TCA cycle, Krebs cycle) is an important aerobic pathway for the final steps of the oxidation of carbohydrates and fatty acids. The cycle starts with acetyl-CoA, the activated form of acetate, derived from glycolysis and pyruvate oxidation for carbohydrates and from beta oxidation of fatty acids. The two-carbon acetyl group in acetyl-CoA is transferred to the four-carbon compound of oxaloacetate to form the six-carbon compound of citrate. In a series of reactions two carbons in citrate are oxidized to CO2 and the reaction pathway supplies NADH for use in the oxidative phosphorylation and other metabolic processes. The pathway also supplies important precursor metabolites including 2-oxoglutarate. At the end of the cycle the remaining four-carbon part is transformed back to oxaloacetate. According to the genome sequence data, many organisms seem to lack genes for the full cycle, but contain genes for specific segments.

[Pyruvate oxidation, pyruvate => acetyl-CoA (module M00307, complete in this genome)]
(1) Pyruvate + Thiamin diphosphate => 2-(alpha-Hydroxyethyl)thiamine diphosphate. Pyruvate + Thiamin diphosphate <=> 2-(alpha-Hydroxyethyl)thiamine diphosphate + CO2 (R00014, EC 1.2.4.1). Catalysed by pyruvate dehydrogenase E1 component subunit alpha: CTRC55_01265; pyruvate dehydrogenase E1 component subunit beta: CTRC55_01270.
(2) 2-(alpha-Hydroxyethyl)thiamine diphosphate + Enzyme N6-(lipoyl)lysine <=> [Dihydrolipoyllysine-residue acetyltransferase] S-acetyldihydrolipoyllysine + Thiamin diphosphate (R03270, EC 1.2.4.1). Catalysed by pyruvate dehydrogenase E1 component subunit alpha: CTRC55_01265; pyruvate dehydrogenase E1 component subunit beta: CTRC55_01270.
(3) [Dihydrolipoyllysine-residue acetyltransferase] S-acetyldihydrolipoyllysine <=> Acetyl-CoA + Enzyme N6-(dihydrolipoyl)lysine. Acetyl-CoA + Enzyme N6-(dihydrolipoyl)lysine <=> CoA + [Dihydrolipoyllysine-residue acetyltransferase] S-acetyldihydrolipoyllysine (R02569, EC 2.3.1.12). Catalysed by pyruvate dehydrogenase E2 component (dihydrolipoyllysine-residue acetyltransferase): CTRC55_01275.
Alternative to steps 1-3: Pyruvate => Acetyl-CoA. Pyruvate + CoA + NAD+ <=> Acetyl-CoA + CO2 + NADH + H+ (R00209, EC 1.2.1.104). Catalysed by pyruvate dehydrogenase E1 component subunit alpha: CTRC55_01265; pyruvate dehydrogenase E1 component subunit beta: CTRC55_01270; dihydrolipoyl dehydrogenase: CTRC55_02930; pyruvate dehydrogenase E2 component (dihydrolipoyllysine-residue acetyltransferase): CTRC55_01275.
(4) Enzyme N6-(dihydrolipoyl)lysine <=> Enzyme N6-(lipoyl)lysine. Enzyme N6-(dihydrolipoyl)lysine + NAD+ <=> Enzyme N6-(lipoyl)lysine + NADH + H+ (R07618, EC 1.8.1.4). Catalysed by dihydrolipoyl dehydrogenase: CTRC55_02930.

[Citrate cycle, second carbon oxidation, 2-oxoglutarate => oxaloacetate (module M00011, partly present)]
(1) 2-Oxoglutarate + Enzyme N6-(lipoyl)lysine => [Dihydrolipoyllysine-residue succinyltransferase] S-succinyldihydrolipoyllysine. 2-Oxoglutarate + Thiamin diphosphate <=> 3-Carboxy-1-hydroxypropyl-ThPP + CO2 (R00621, EC 1.2.4.2). Catalysed by 2-oxoglutarate dehydrogenase E1 component: sucA (CTRC55_00295). Then: 3-Carboxy-1-hydroxypropyl-ThPP + Enzyme N6-(lipoyl)lysine <=> [Dihydrolipoyllysine-residue succinyltransferase] S-succinyldihydrolipoyllysine + Thiamin diphosphate (R03316, EC 1.2.4.2). Catalysed by 2-oxoglutarate dehydrogenase E1 component: sucA. Alternatively: 2-Oxoglutarate + Enzyme N6-(lipoyl)lysine <=> [Dihydrolipoyllysine-residue succinyltransferase] S-succinyldihydrolipoyllysine + CO2 (R01700, EC 1.2.4.2). Catalysed by 2-oxoglutarate dehydrogenase E1 component: sucA.
(2) [Dihydrolipoyllysine-residue succinyltransferase] S-succinyldihydrolipoyllysine <=> Succinyl-CoA + Enzyme N6-(dihydrolipoyl)lysine. Succinyl-CoA + Enzyme N6-(dihydrolipoyl)lysine <=> CoA + [Dihydrolipoyllysine-residue succinyltransferase] S-succinyldihydrolipoyllysine (R02570, EC 2.3.1.61). Catalysed by 2-oxoglutarate dehydrogenase E2 component (dihydrolipoamide succinyltransferase): CTRC55_02090, CTRC55_00300.
(3) Enzyme N6-(dihydrolipoyl)lysine <=> Enzyme N6-(lipoyl)lysine. Reaction R07618 (CTRC55_02930), as in step 4 of module M00307.
(4) Succinyl-CoA <=> Succinate. ATP + Succinate + CoA <=> ADP + Orthophosphate + Succinyl-CoA (R00405, EC 6.2.1.5). Catalysed by succinyl-CoA synthetase alpha subunit: CTRC55_04390; succinyl-CoA synthetase beta subunit: sucC (CTRC55_04385).
(5) Succinate <=> Fumarate. Quinone + Succinate <=> Hydroquinone + Fumarate (R02164, EC 1.3.5.1). Catalysed by succinate dehydrogenase flavoprotein subunit: sdhA (CTRC55_03110); succinate dehydrogenase iron-sulfur subunit: sdhB (CTRC55_03105); succinate dehydrogenase cytochrome b subunit: CTRC55_03115.
(6) Fumarate <=> (S)-Malate. Reaction R01082. No gene is listed for this step.
(7) (S)-Malate <=> Oxaloacetate. (S)-Malate + NAD+ <=> Oxaloacetate + NADH + H+ (R00342, EC 1.1.1.37). Catalysed by malate dehydrogenase: CTRC55_01965.

[Further reactions]
Oxaloacetate => Phosphoenolpyruvate. GTP + Oxaloacetate <=> GDP + Phosphoenolpyruvate + CO2 (R00431, EC 4.1.1.32). Catalysed by phosphoenolpyruvate carboxykinase (GTP): CTRC55_03760.
Oxaloacetate => Phosphoenolpyruvate. ITP + Oxaloacetate <=> IDP + Phosphoenolpyruvate + CO2 (R00726, EC 4.1.1.32). Catalysed by phosphoenolpyruvate carboxykinase (GTP): CTRC55_03760.

[Compounds on the reference map, across all species]
Pyruvate; Acetyl-CoA; 2-Oxoglutarate; Oxaloacetate; Succinate; Thiamin diphosphate; Phosphoenolpyruvate; Succinyl-CoA; Fumarate; (S)-Malate; Citrate; Isocitrate; cis-Aconitate; 2-(alpha-Hydroxyethyl)thiamine diphosphate; Oxalosuccinate; 3-Carboxy-1-hydroxypropyl-ThPP; Enzyme N6-(lipoyl)lysine; Enzyme N6-(dihydrolipoyl)lysine; [Dihydrolipoyllysine-residue succinyltransferase] S-succinyldihydrolipoyllysine; [Dihydrolipoyllysine-residue acetyltransferase] S-acetyldihydrolipoyllysine

[Modules complete in this genome]
Pyruvate oxidation, pyruvate => acetyl-CoA (M00307)

[Related pathways]
Glycolysis / Gluconeogenesis; Fatty acid biosynthesis; Oxidative phosphorylation; Alanine, aspartate and glutamate metabolism; Valine, leucine and isoleucine degradation; D-Amino acid metabolism; Glyoxylate and dicarboxylate metabolism
